# Cardiolipin Biosynthesis CL(16:0/22:5(7Z,10Z,13Z,16Z,19Z)/16:0/22:6(4Z,7Z,10Z,13Z,16Z,19Z)) (SMP0027400, PW028277)

Organism: Homo sapiens
Category: Metabolic

## Summary
Cardiolipin (CL) is an important component of the inner mitochondrial membrane where it constitutes about 20% of the total lipid composition. It is essential for the optimal function of numerous enzymes that are involved in mitochondrial energy metabolism. (Wikipedia) Cardiolipin biosynthesis occurs mainly in the mitochondria, but there also exists an alternative synthesis route for CDP-diacylglycerol that takes place in the endoplasmic reticulum. This second route may supplement this pathway. All membrane-localized enzymes are coloured dark green in the image. First, dihydroxyacetone phosphate (or glycerone phosphate) from glycolysis is used by the cytosolic enzyme glycerol-3-phosphate dehydrogenase [NAD(+)] to synthesize sn-glycerol 3-phosphate. Second, the mitochondrial outer membrane enzyme glycerol-3-phosphate acyltransferase esterifies an acyl-group to the sn-1 position of sn-glycerol 3-phosphate to form 1-acyl-sn-glycerol 3-phosphate (lysophosphatidic acid or LPA). Third, the enzyme 1-acyl-sn-glycerol-3-phosphate acyltransferase converts LPA into phosphatidic acid (PA or 1,2-diacyl-sn-glycerol 3-phosphate) by esterifying an acyl-group to the sn-2 position of the glycerol backbone. PA is then transferred to the inner mitochondrial membrane to continue cardiolipin synthesis. Fourth, magnesium-dependent phosphatidate cytidylyltransferase catalyzes the conversion of PA into CDP-diacylglycerol. Fifth, CDP-diacylglycerol--glycerol-3-phosphate 3-phosphatidyltransferase synthesizes phosphatidylglycerophosphate (PGP). Sixth, phosphatidylglycerophosphatase and protein-tyrosine phosphatase dephosphorylates PGP to form phosphatidylglycerol (PG). Last, cardiolipin synthase catalyzes the synthesis of cardiolipin by transferring a phosphatidyl group from a second CDP-diacylglycerol to PG. It requires a divalent metal cation cofactor.

## Proteins
Phosphatidate cytidylyltransferase 2 (CDS2, O95674); Cardiolipin synthase (CRLS1, Q9UJA2); CDP-diacylglycerol--glycerol-3-phosphate 3-phosphatidyltransferase, mitochondrial (PGS1, Q32NB8); Glycerol-3-phosphate acyltransferase 1, mitochondrial (GPAM, Q9HCL2); Glycerol-3-phosphate dehydrogenase [NAD(+)], cytoplasmic (GPD1, P21695); Phosphatidylglycerophosphatase and protein-tyrosine phosphatase 1 (PTPMT1, Q8WUK0); 1-acyl-sn-glycerol-3-phosphate acyltransferase epsilon (AGPAT5, Q9NUQ2)

## Metabolites
CDP-DG(16:0/22:5(7Z,10Z,13Z,16Z,19Z)); CDP-DG(16:0/22:6(4Z,7Z,10Z,13Z,16Z,19Z)); CL(16:0/22:5(7Z,10Z,13Z,16Z,19Z)/16:0/22:6(4Z,7Z,10Z,13Z,16Z,19Z)); Clupanodonoyl-CoA; Coenzyme A; Cytidine monophosphate; Cytidine triphosphate; Dihydroxyacetone phosphate; Glycerol 3-phosphate; Hydrogen Ion; LPA(16:0/0:0); NAD; NADH; PA(16:0/22:5(7Z,10Z,13Z,16Z,19Z)); PG(16:0/22:5(7Z,10Z,13Z,16Z,19Z)); PGP(16:0/22:5(7Z,10Z,13Z,16Z,19Z)); Palmityl-CoA; Phosphate; Pyrophosphate; Water

## Reactions and transport
1. NADH + Dihydroxyacetone phosphate + Hydrogen Ion => NAD + Glycerol 3-phosphate; catalysed by Glycerol-3-phosphate dehydrogenase [NAD(+)], cytoplasmic (GPD1)
2. Palmityl-CoA + Glycerol 3-phosphate => Coenzyme A + LPA(16:0/0:0); catalysed by Glycerol-3-phosphate acyltransferase 1, mitochondrial (GPAM)
3. Clupanodonoyl-CoA + LPA(16:0/0:0) => Coenzyme A + PA(16:0/22:5(7Z,10Z,13Z,16Z,19Z)); catalysed by 1-acyl-sn-glycerol-3-phosphate acyltransferase epsilon (AGPAT5)
4. PA(16:0/22:5(7Z,10Z,13Z,16Z,19Z)) + Cytidine triphosphate => CDP-DG(16:0/22:5(7Z,10Z,13Z,16Z,19Z)) + Pyrophosphate; catalysed by Phosphatidate cytidylyltransferase 2 (CDS2); EC 2.7.7.41
5. CDP-DG(16:0/22:5(7Z,10Z,13Z,16Z,19Z)) + Glycerol 3-phosphate => Cytidine monophosphate + PGP(16:0/22:5(7Z,10Z,13Z,16Z,19Z)); catalysed by CDP-diacylglycerol--glycerol-3-phosphate 3-phosphatidyltransferase, mitochondrial (PGS1); EC 2.7.8.5
6. Water + PGP(16:0/22:5(7Z,10Z,13Z,16Z,19Z)) => PG(16:0/22:5(7Z,10Z,13Z,16Z,19Z)) + Phosphate; catalysed by Phosphatidylglycerophosphatase and protein-tyrosine phosphatase 1 (PTPMT1)
7. CDP-DG(16:0/22:6(4Z,7Z,10Z,13Z,16Z,19Z)) + PG(16:0/22:5(7Z,10Z,13Z,16Z,19Z)) => CL(16:0/22:5(7Z,10Z,13Z,16Z,19Z)/16:0/22:6(4Z,7Z,10Z,13Z,16Z,19Z)) + Cytidine monophosphate; catalysed by Cardiolipin synthase (CRLS1)

## Linked pathways
Glycolysis via Dihydroxyacetone phosphate

## References
PMID 16678169, PMID 21173190, PMID 22409430, PMID 18238778, PMID 16460752, PMID 24549054, PMID 7772607, PMID 14702039, PMID 17974005